AGORA2 Helicobacter pylori Hp M9: Fatty acid oxidation
Organism: Helicobacter pylori Hp M9
9 reactions and 7 genes.
Reactions are grouped by the subsystem they have in other AGORA2 strains.

- Acetyl-CoA + Butanoyl-CoA ⇌ 3-Oxohexanoyl-CoA + CoA in the cytoplasm. acetyl-CoA C-acyltransferase (butanoyl-CoA) (r) (EC 2.3.1.16), encoded by AYS56_RS03945 or AYS56_RS03945 or WP_001006832.1. MetaNetX MNXR343.
- Acetyl-CoA + Hexanoyl-CoA (n-C6:0CoA) ⇌ 3-Oxooctanoyl-CoA + CoA in the cytoplasm. acetyl-CoA C-acyltransferase (hexanoyl-CoA) (r) (EC 2.3.1.16), encoded by AYS56_RS03945. MetaNetX MNXR344.
- Acetyl-CoA + Octanoyl-CoA (n-C8:0CoA) ⇌ 3-Oxodecanoyl-CoA + CoA in the cytoplasm. acetyl-CoA C-acyltransferase (octanoyl-CoA) (r) (EC 2.3.1.16), encoded by AYS56_RS03945. MetaNetX MNXR345.
- Acetyl-CoA + Decanoyl-CoA (n-C10:0CoA) ⇌ 3-Oxododecanoyl-CoA + CoA in the cytoplasm. acetyl-CoA C-acyltransferase (decanoyl-CoA) (r) (EC 2.3.1.16), encoded by AYS56_RS03945. MetaNetX MNXR346.
- Acetyl-CoA + Dodecanoyl-CoA (n-C12:0CoA) ⇌ 3-Oxotetradecanoyl-CoA + CoA in the cytoplasm. acetyl-CoA C-acyltransferase (dodecanoyl-CoA) (r) (EC 2.3.1.16), encoded by AYS56_RS03945. MetaNetX MNXR347.
- Acetyl-CoA + Tetradecanoyl-CoA (n-C14:0CoA) ⇌ 3-oxopalmitoyl-CoA(4-) + CoA in the cytoplasm. acetyl-CoA C-acyltransferase (tetradecanoyl-CoA) (r) (EC 2.3.1.16), encoded by AYS56_RS03945. MetaNetX MNXR348.
- H2O + O-Acylcarnitine ⇌ R total + L-Carnitine + H+ in the cytoplasm. O-Acylcarnitine acylhydrolase, encoded by WP_000542145.1.
- acyl carrier protein + Acetyl-CoA ⇌ Acetyl-ACP + CoA in the cytoplasm. Acetyl Coenzyme A Acp Transacylase (EC 2.3.1.38), encoded by AYS56_RS03235 and AYS56_RS00930. MetaNetX MNXR35617.
- O2 + Palmitoyl-CoA (n-C16:0CoA) + All-trans-Retinol → Retinyl Palmitate + CoA + H2O in the cytoplasm. Palmitoyl-CoA:retinol O-acyltransferase, encoded by AYS56_RS04965 or WP_001191509.1.

Genes: AYS56_RS03945, WP_001006832.1, WP_000542145.1, AYS56_RS03235, AYS56_RS00930, AYS56_RS04965, WP_001191509.1